Pathway: Lipoic acid metabolism - Rahnella aquatilis HX2
KEGG pathway raa00785
Organism: Rahnella aquatilis HX2 (Prokaryotes > Bacteria > Enterobacteria > Rahnella)
The steps and any description are KEGG's general ones. This genome's genes are matched to them by orthology.
Class: Metabolism > Metabolism of cofactors and vitamins

## Pyruvate oxidation, pyruvate => acetyl-CoA (module M00307, complete in this genome)
(1) Pyruvate + Thiamin diphosphate => 2-(alpha-Hydroxyethyl)thiamine diphosphate. Pyruvate + Thiamin diphosphate <=> 2-(alpha-Hydroxyethyl)thiamine diphosphate + CO2 (R00014, EC 1.2.4.1). Catalysed by pyruvate dehydrogenase E1 component: aceE (Q7S_18870).
(2) 2-(alpha-Hydroxyethyl)thiamine diphosphate + Enzyme N6-(lipoyl)lysine <=> [Dihydrolipoyllysine-residue acetyltransferase] S-acetyldihydrolipoyllysine + Thiamin diphosphate (R03270, EC 1.2.4.1). Catalysed by pyruvate dehydrogenase E1 component: aceE.
(3) [Dihydrolipoyllysine-residue acetyltransferase] S-acetyldihydrolipoyllysine => Acetyl-CoA + Enzyme N6-(dihydrolipoyl)lysine. Acetyl-CoA + Enzyme N6-(dihydrolipoyl)lysine <=> CoA + [Dihydrolipoyllysine-residue acetyltransferase] S-acetyldihydrolipoyllysine (R02569, EC 2.3.1.12). Catalysed by pyruvate dehydrogenase E2 component (dihydrolipoyllysine-residue acetyltransferase): aceF (Q7S_18865).
* Alternative to steps 1-3: Pyruvate => Acetyl-CoA. Pyruvate + CoA + NAD+ <=> Acetyl-CoA + CO2 + NADH + H+ (R00209, EC 1.2.1.104). Catalysed by pyruvate dehydrogenase E1 component: aceE; dihydrolipoyl dehydrogenase: Q7S_18855; pyruvate dehydrogenase E2 component (dihydrolipoyllysine-residue acetyltransferase): aceF. Alternatively: 2 Reduced ferredoxin + Acetyl-CoA + CO2 + 2 H+ <=> 2 Oxidized ferredoxin + Pyruvate + CoA (R01196, EC 1.2.7.1). Catalysed by pyruvate-ferredoxin/flavodoxin oxidoreductase: Q7S_10545, Q7S_25911. Alternatively: Pyruvate + CoA + Oxidized flavodoxin <=> Acetyl-CoA + CO2 + Reduced flavodoxin (R10866, EC 1.2.8.1). Catalysed by pyruvate-ferredoxin/flavodoxin oxidoreductase: Q7S_10545, Q7S_25911.
(4) Enzyme N6-(dihydrolipoyl)lysine <=> Enzyme N6-(lipoyl)lysine. Enzyme N6-(dihydrolipoyl)lysine + NAD+ <=> Enzyme N6-(lipoyl)lysine + NADH + H+ (R07618, EC 1.8.1.4). Catalysed by dihydrolipoyl dehydrogenase: Q7S_18855.

## Lipoic acid biosynthesis, plants and bacteria, octanoyl-ACP => dihydrolipoyl-E2/H (module M00881, complete in this genome)
(1) Octanoyl-[acp] => [Lipoyl-carrier protein E2]-N6-octanoyl-L-lysine. Octanoyl-[acp] + Lipoyl-carrier protein E2 <=> [Lipoyl-carrier protein E2]-N6-octanoyl-L-lysine + Acyl-carrier protein (R12427, EC 2.3.1.181). Catalysed by lipoyl(octanoyl) transferase: Q7S_16205.
(2) [Lipoyl-carrier protein E2]-N6-octanoyl-L-lysine => Enzyme N6-(dihydrolipoyl)lysine. [Lipoyl-carrier protein E2]-N6-octanoyl-L-lysine + [Fe-S] cluster scaffold protein carrying a [4Fe-4S]2+ cluster + 2 S-Adenosyl-L-methionine + 2 Reduced [2Fe-2S] ferredoxin + 8 H+ <=> Enzyme N6-(dihydrolipoyl)lysine + [Fe-S] cluster scaffold protein + 2 Hydrogen sulfide + 4 Fe2+ + 2 L-Methionine + 2 5'-Deoxyadenosine + 2 Oxidized [2Fe-2S] ferredoxin (R12423, EC 2.8.1.8). Catalysed by lipoyl synthase: Q7S_16215.
(3) From the substrate of step 1: Octanoyl-[acp] => [Glycine cleavage system H]-N6-octanoyl-L-lysine. Octanoyl-[acp] + Glycine cleavage system H <=> [Glycine cleavage system H]-N6-octanoyl-L-lysine + Acyl-carrier protein (R12428, EC 2.3.1.181). Catalysed by lipoyl(octanoyl) transferase: Q7S_16205.
(4) [Glycine cleavage system H]-N6-octanoyl-L-lysine => Dihydrolipoylprotein. [Glycine cleavage system H]-N6-octanoyl-L-lysine + [Fe-S] cluster scaffold protein carrying a [4Fe-4S]2+ cluster + 2 S-Adenosyl-L-methionine + 2 Reduced [2Fe-2S] ferredoxin + 8 H+ <=> Dihydrolipoylprotein + [Fe-S] cluster scaffold protein + 2 Hydrogen sulfide + 4 Fe2+ + 2 L-Methionine + 2 5'-Deoxyadenosine + 2 Oxidized [2Fe-2S] ferredoxin (R12424, EC 2.8.1.8). Catalysed by lipoyl synthase: Q7S_16215.

## Glycine cleavage system (module M00621, complete in this genome)
(1) Glycine + Lipoylprotein <=> [Protein]-S8-aminomethyldihydrolipoyllysine + CO2 (R03425, EC 1.4.4.2). Catalysed by glycine cleavage system P protein (glycine dehydrogenase): Q7S_17605.
(2) [Protein]-S8-aminomethyldihydrolipoyllysine + Tetrahydrofolate <=> Dihydrolipoylprotein + 5,10-Methylenetetrahydrofolate + Ammonia (R04125, EC 2.1.2.10). Catalysed by glycine cleavage system T protein (aminomethyltransferase): gcvT (Q7S_17615).
(3) Dihydrolipoylprotein <=> Lipoylprotein. Dihydrolipoylprotein + NAD+ <=> Lipoylprotein + NADH + H+ (R03815, EC 1.8.1.4). Catalysed by dihydrolipoyl dehydrogenase: Q7S_18855.
(4) From the substrate of step 2: Glycine + Tetrahydrofolate => Ammonia + 5,10-Methylenetetrahydrofolate. Glycine + Tetrahydrofolate + NAD+ <=> 5,10-Methylenetetrahydrofolate + Ammonia + CO2 + NADH + H+ (R01221, EC 1.4.1.27). Catalysed by glycine cleavage system P protein (glycine dehydrogenase): Q7S_17605; dihydrolipoyl dehydrogenase: Q7S_18855; glycine cleavage system T protein (aminomethyltransferase): gcvT; glycine cleavage system H protein: Q7S_17610.

## Further reactions
* 2-Oxoglutarate + Thiamin diphosphate => 3-Carboxy-1-hydroxypropyl-ThPP. 2-Oxoglutarate + Thiamin diphosphate <=> 3-Carboxy-1-hydroxypropyl-ThPP + CO2 (R00621, EC 1.2.4.2). Catalysed by 2-oxoglutarate dehydrogenase E1 component: sucA (Q7S_15885).
* 3-Carboxy-1-hydroxypropyl-ThPP + Enzyme N6-(lipoyl)lysine <=> [Dihydrolipoyllysine-residue succinyltransferase] S-succinyldihydrolipoyllysine + Thiamin diphosphate (R03316, EC 1.2.4.2). Catalysed by 2-oxoglutarate dehydrogenase E1 component: sucA.
* [Dihydrolipoyllysine-residue succinyltransferase] S-glutaryldihydrolipoyllysine => Enzyme N6-(dihydrolipoyl)lysine + Glutaryl-CoA. Glutaryl-CoA + Enzyme N6-(dihydrolipoyl)lysine <=> CoA + [Dihydrolipoyllysine-residue succinyltransferase] S-glutaryldihydrolipoyllysine (R02571, EC 2.3.1.61). Catalysed by 2-oxoglutarate dehydrogenase E2 component (dihydrolipoamide succinyltransferase): Q7S_15880.
* [Dihydrolipoyllysine-residue succinyltransferase] S-succinyldihydrolipoyllysine => Succinyl-CoA + Enzyme N6-(dihydrolipoyl)lysine. Succinyl-CoA + Enzyme N6-(dihydrolipoyl)lysine <=> CoA + [Dihydrolipoyllysine-residue succinyltransferase] S-succinyldihydrolipoyllysine (R02570, EC 2.3.1.61). Catalysed by 2-oxoglutarate dehydrogenase E2 component (dihydrolipoamide succinyltransferase): Q7S_15880.
* (R)-Lipoate => Lipoyl-AMP. ATP + (R)-Lipoate <=> Diphosphate + Lipoyl-AMP (R07770, EC 6.3.1.20). Catalysed by lipoate---protein ligase: lplA (Q7S_14015).
* Octanoic acid => [Lipoyl-carrier protein E2]-N6-octanoyl-L-lysine. ATP + Octanoic acid + Lipoyl-carrier protein E2 <=> [Lipoyl-carrier protein E2]-N6-octanoyl-L-lysine + AMP + Diphosphate (R12429, EC 6.3.1.20). Catalysed by lipoate---protein ligase: lplA.
* (R)-Lipoate => Lipoylprotein. ATP + (R)-Lipoate + Glycine cleavage system H <=> Lipoylprotein + AMP + Diphosphate (R12433, EC 6.3.1.20). Catalysed by lipoate---protein ligase: lplA.
* Dihydrolipoate => Dihydrolipoyl-AMP. ATP + Dihydrolipoate <=> Dihydrolipoyl-AMP + Diphosphate (R12434). Catalysed by lipoate---protein ligase: lplA.
* (R)-Lipoate => Enzyme N6-(lipoyl)lysine. ATP + (R)-Lipoate + Lipoyl-carrier protein E2 <=> Enzyme N6-(lipoyl)lysine + AMP + Diphosphate (R12449, EC 6.3.1.20). Catalysed by lipoate---protein ligase: lplA.

## Modules complete in this genome
* Glycine cleavage system (M00621)
* Pyruvate oxidation, pyruvate => acetyl-CoA (M00307)
* Lipoic acid biosynthesis, plants and bacteria, octanoyl-ACP => dihydrolipoyl-E2/H (M00881)
